One subsystem of ecoli (jotech/gapseq), a genome-scale metabolic model of an organism or community that the file does not name: 5 reactions and 1 gene.

reaction | equation | compartment | EC | gene rule | PMID
S-Adenosyl-L-methionine:uroporphyrin-III C-methyltransferase | 2 S-Adenosyl-L-methionine + UroporphyrinogenIII <-> H+ + 2 S-Adenosyl-homocysteine + Precorrin 2 | cytosol | 2.1.1.107 | NP_417827.1 | -
S-adenosyl-L-methionine:uroporphyrinogen-III C-methyltransferase | S-Adenosyl-L-methionine + UroporphyrinogenIII <-> H+ + S-Adenosyl-homocysteine + Precorrin 1 | cytosol | 2.1.1.107 | NP_417827.1 | -
S-adenosyl-L-methionine:precorrin-1 C-methyltransferase | S-Adenosyl-L-methionine + Precorrin 1 <-> S-Adenosyl-homocysteine + Precorrin 2 | cytosol | 2.1.1.107 | NP_417827.1 | -
S-Adenosyl-L-methionine:uroporphyrin-III C-methyltransferase | NAD + Precorrin 2 -> 2 H+ + NADH + Sirohydrochlorin | cytosol | 1.3.1.76 | NP_417827.1 | -
S-Adenosyl-L-methionine:uroporphyrin-III C-methyltransferase | Fe2+ + Sirohydrochlorin -> 2 H+ + Siroheme | cytosol | 4.99.1.4 | NP_417827.1 | -

Subsystem: siroheme biosynthesis